One subsystem of Path2Models BMID000000141021, a genome-scale metabolic model of Borrelia afzelii (strain PKo): 1 reaction and 1 gene.
The model assigns no subsystems; reactions are grouped by the KEGG pathway of their KEGG reaction, so a group may be only a fragment of its pathway. Arrows are two-way because the pipeline did not curate directions.

reaction | equation | compartment | EC | gene rule | PMID
Acetyl-CoA:acetyl-CoA C-acetyltransferase | CoA + acetoacetyl-CoA(4-) <-> 2 acetyl-CoA(4-) | intracellular | 2.3.1.16, 2.3.1.9 | BAPKO_0110 | -

Subsystem: Tryptophan metabolism